AGORA2 Lactobacillus paracasei M36: Purine synthesis
Organism: Lactobacillus paracasei M36
11 reactions and 13 genes.
Reactions are grouped by the subsystem they have in other AGORA2 strains.

reaction | equation | compartment | EC | gene rule | PMID
adenylsuccinate lyase | N6-(1,2-Dicarboxyethyl)-AMP ⇌ AMP + Fumarate | cytoplasm | 4.3.2.2 | LCAM36_RS08360 or WP_003566506.1 or WP_003566506.1 or LCAM36_RS08360 | -
adenylosuccinate lyase | (S)-2-[5-Amino-1-(5-phospho-D-ribosyl)imidazole-4-carboxamido]succinate ⇌ 5-Amino-1-(5-Phospho-D-ribosyl)imidazole-4-carboxamide + Fumarate | cytoplasm | 4.3.2.2 | WP_003566506.1 or LCAM36_RS08360 or LCAM36_RS08360 or WP_003566506.1 | -
Phosphoribosylaminoimidazolecarboxamide Formyltransferase | 10-Formyltetrahydrofolate + 5-Amino-1-(5-Phospho-D-ribosyl)imidazole-4-carboxamide ⇌ 5-Formamido-1-(5-phospho-D-ribosyl)imidazole-4-carboxamide + 5,6,7,8-Tetrahydrofolate | cytoplasm | 2.1.2.3 | 1051657.3.2060_12.peg | -
IMP Cyclohydrolase | Water + IMP ⇌ 5-Formamido-1-(5-phospho-D-ribosyl)imidazole-4-carboxamide | cytoplasm | 2.1.2.3, 3.5.4.10 | 1051657.3.2060_12.peg | -
Glutamine Phosphoribosyldiphosphate Amidotransferase | L-glutamine + Water + 5-Phospho-alpha-D-ribose 1-diphosphate → L-glutamate + Diphosphate + 5-Phospho-beta-D-ribosylamine | cytoplasm | 2.4.2.14 | 1051657.3.2063.peg | -
phosphoribosylglycinamide synthetase | ATP + Glycine + 5-Phospho-beta-D-ribosylamine → ADP + N1-(5-Phospho-D-ribosyl)glycinamide + proton + hydrogenphosphate | cytoplasm | 6.3.4.13 | 1051657.3.2059.peg | -
phosphoribosylglycinamide formyltransferase, irreversible | 10-Formyltetrahydrofolate + N1-(5-Phospho-D-ribosyl)glycinamide → N2-Formyl-N1-(5-phospho-D-ribosyl)glycinamide + proton + 5,6,7,8-Tetrahydrofolate | cytoplasm | 2.1.2.2 | 1051657.3.2061_3.peg | -
Phosphoribosylformylglycinamidine Synthase | ATP + N2-Formyl-N1-(5-phospho-D-ribosyl)glycinamide + L-glutamine + Water → ADP + 2-(Formamido)-N1-(5-phospho-D-ribosyl)acetamidine + L-glutamate + proton + hydrogenphosphate | cytoplasm | 6.3.5.3 | 1051657.3.2064_5.peg or 1051657.3.2065_6.peg or 1051657.3.2066_7.peg | -
phosphoribosylaminoimidazole synthase | ATP + 2-(Formamido)-N1-(5-phospho-D-ribosyl)acetamidine → ADP + 5-amino-1-(5-phospho-D-ribosyl)imidazole + 2 proton + hydrogenphosphate | cytoplasm | 6.3.3.1 | 1051657.3.2062_8.peg | -
Phosphoribosylaminoimidazole carboxylase | 5-amino-1-(5-phospho-D-ribosyl)imidazole + ATP + Bicarbonate → 5-amino-1-(5-phospho-D-ribosyl)imidazole-4-carboxylate + ADP + proton + hydrogenphosphate | cytoplasm | 4.1.1.21 | 1051657.3.1329_9.peg or 1051657.3.2068_9.peg | -
phosphoribosylaminoimidazolesuccinocarboxamide synthase | 5-amino-1-(5-phospho-D-ribosyl)imidazole-4-carboxylate + L-aspartate + ATP → (S)-2-[5-Amino-1-(5-phospho-D-ribosyl)imidazole-4-carboxamido]succinate + ADP + proton + hydrogenphosphate | cytoplasm | 6.3.2.6 | 1051657.3.2067_10.peg | -

Genes: LCAM36_RS08360, WP_003566506.1, 1051657.3.2060_12.peg, 1051657.3.1329_9.peg, 1051657.3.2068_9.peg, 1051657.3.2061_3.peg, 1051657.3.2063.peg, 1051657.3.2059.peg, 1051657.3.2062_8.peg, 1051657.3.2067_10.peg, 1051657.3.2064_5.peg, 1051657.3.2065_6.peg, 1051657.3.2066_7.peg